One subsystem of GCF_964252155.1 (pascalaldo/bigg_models_data), a genome-scale metabolic model of an organism or community that the file does not name: 3 reactions and 3 genes.
The model file names no subsystems; reactions are grouped by the subsystem or pathway that their identifiers have in BiGG, VMH, KEGG or MetaCyc, so a group may be only a fragment of its pathway.

1. Myo-inositol 1-phosphatase
   H2O + 1D-myo-Inositol 1-phosphate -> Myo-Inositol + Phosphate  (cytosol)
   Genes: CLOINNGCF_964252155_08595

2. UDP-N-acetylglucosamine diphosphorylase
   N-Acetyl-D-glucosamine 1-phosphate + UTP + H+ -> Diphosphate + UDP-N-acetyl-D-glucosamine  (cytosol)
   Genes: CLOINNGCF_964252155_19190

3. UDP-N-acetylglucosamine 1-carboxyvinyltransferase
   Phosphoenolpyruvate + UDP-N-acetyl-D-glucosamine -> Phosphate + UDP-N-acetyl-3-O-(1-carboxyvinyl)-D-glucosamine  (cytosol)
   Genes: CLOINNGCF_964252155_18050

Genes: CLOINNGCF_964252155_08595, CLOINNGCF_964252155_18050, CLOINNGCF_964252155_19190

Subsystem: Cell Wall/Membrane/Envelope Metabolism